A KEGG organism pathway
Organism: Ralstonia pickettii 12J (Prokaryotes > Bacteria > Betaproteobacteria > Ralstonia)
Derived from the reference map by orthology, which does not show that the pathway is active here.

Reaction sequence 1:
Step 1: Chorismate <=> 4-Hydroxybenzoate. 4-Hydroxybenzoate + Pyruvate <=> Chorismate (R01302, EC 4.1.3.40). Catalysed by chorismate lyase: Rpic_3024.
Step 2: 4-Hydroxybenzoate + all-trans-Polyprenyl diphosphate => 4-Hydroxy-3-polyprenylbenzoate. all-trans-Polyprenyl diphosphate + 4-Hydroxybenzoate <=> 4-Hydroxy-3-polyprenylbenzoate + Diphosphate (R05000, EC 2.5.1.39). Catalysed by 4-hydroxybenzoate polyprenyltransferase: Rpic_2921.
Step 3: 4-Hydroxy-3-polyprenylbenzoate => 2-Polyprenylphenol. 2-Polyprenylphenol + CO2 <=> 4-Hydroxy-3-polyprenylbenzoate (R04985, EC 4.1.1.98). Catalysed by 4-hydroxy-3-polyprenylbenzoate decarboxylase: Rpic_0657; flavin prenyltransferase: Rpic_3151.
Step 4: 2-Polyprenylphenol => 2-Polyprenyl-6-hydroxyphenol. 2-Polyprenylphenol + Prephenate + Acceptor <=> 2-Polyprenyl-6-hydroxyphenol + Phenylpyruvate + CO2 + Reduced acceptor (R13439, EC 1.97.1.15). Catalysed by 2-(all-trans-polyprenyl)phenol 6-hydroxylase (prephenate) UbiU: Rpic_2113, Rpic_4664; 2-(all-trans-polyprenyl)phenol 6-hydroxylase (prephenate) UbiV: Rpic_2112, Rpic_4663.
Step 5: 2-Polyprenyl-6-hydroxyphenol => 2-Polyprenyl-6-methoxyphenol. 2-Polyprenyl-6-hydroxyphenol + S-Adenosyl-L-methionine <=> 2-Polyprenyl-6-methoxyphenol + S-Adenosyl-L-homocysteine (R08769, EC 2.1.1.222). Catalysed by 2-polyprenyl-6-hydroxyphenyl methylase / 3-demethylubiquinone-9 3-methyltransferase: Rpic_0768.
Step 6: 2-Polyprenyl-6-methoxyphenol => 2-Methoxy-6-all-trans-polyprenyl-1,4-benzoquinol. 2-Polyprenyl-6-methoxyphenol + Prephenate + Acceptor <=> 2-Methoxy-6-all-trans-polyprenyl-1,4-benzoquinol + Phenylpyruvate + CO2 + Reduced acceptor (R13440, EC 1.97.1.15). Catalysed by 2-(all-trans-polyprenyl)phenol 6-hydroxylase (prephenate) UbiU: Rpic_2113, Rpic_4664; 2-(all-trans-polyprenyl)phenol 6-hydroxylase (prephenate) UbiV: Rpic_2112, Rpic_4663.
Step 7: 2-Methoxy-6-all-trans-polyprenyl-1,4-benzoquinol => 5-Methoxy-2-methyl-3-(all-trans-polyprenyl)benzene-1,4-diol. S-Adenosyl-L-methionine + 2-Methoxy-6-all-trans-polyprenyl-1,4-benzoquinol <=> S-Adenosyl-L-homocysteine + 5-Methoxy-2-methyl-3-(all-trans-polyprenyl)benzene-1,4-diol (R09737, EC 2.1.1.201). Catalysed by demethylmenaquinone methyltransferase / 2-methoxy-6-polyprenyl-1,4-benzoquinol methylase: Rpic_0333.
Step 8: 5-Methoxy-2-methyl-3-(all-trans-polyprenyl)benzene-1,4-diol => 3-Demethylubiquinol. 5-Methoxy-2-methyl-3-(all-trans-polyprenyl)benzene-1,4-diol + Prephenate + Acceptor <=> 3-Demethylubiquinol + Phenylpyruvate + CO2 + Reduced acceptor (R13441, EC 1.97.1.15). Catalysed by 2-(all-trans-polyprenyl)phenol 6-hydroxylase (prephenate) UbiU: Rpic_2113, Rpic_4664; 2-(all-trans-polyprenyl)phenol 6-hydroxylase (prephenate) UbiV: Rpic_2112, Rpic_4663.
Step 9: 3-Demethylubiquinol => Ubiquinol. S-Adenosyl-L-methionine + 3-Demethylubiquinol <=> S-Adenosyl-L-homocysteine + Ubiquinol (R12657, EC 2.1.1.64). Catalysed by 2-polyprenyl-6-hydroxyphenyl methylase / 3-demethylubiquinone-9 3-methyltransferase: Rpic_0768.

Reaction sequence 2 (genes listed for only part of it):
Step 1: Chorismate <=> 4-Hydroxybenzoate. Reaction R01302 (Rpic_3024), as in step 1 of reaction sequence 1.
Step 2: 4-Hydroxybenzoate + all-trans-Polyprenyl diphosphate => 4-Hydroxy-3-polyprenylbenzoate. Reaction R05000 (Rpic_2921), as in step 2 of reaction sequence 1.
Step 3: 4-Hydroxy-3-polyprenylbenzoate => 2-Polyprenylphenol. Reaction R04985 (Rpic_0657, Rpic_3151), as in step 3 of reaction sequence 1.
Step 4: 2-Polyprenylphenol => 2-Polyprenyl-6-hydroxyphenol. Reaction R08768. No gene is listed for this step.
Step 5: 2-Polyprenyl-6-hydroxyphenol => 2-Polyprenyl-6-methoxyphenol. Reaction R08769 (Rpic_0768), as in step 5 of reaction sequence 1.
Step 6: 2-Polyprenyl-6-methoxyphenol => 2-Methoxy-6-all-trans-polyprenyl-1,4-benzoquinol. 2-Polyprenyl-6-methoxyphenol + Oxygen <=> 2-Methoxy-6-all-trans-polyprenyl-1,4-benzoquinol + H2O (R12658, EC 1.14.13.-). Catalysed by 2-octaprenyl-6-methoxyphenol hydroxylase: Rpic_0384.
Step 7: 2-Methoxy-6-all-trans-polyprenyl-1,4-benzoquinol => 5-Methoxy-2-methyl-3-(all-trans-polyprenyl)benzene-1,4-diol. Reaction R09737 (Rpic_0333), as in step 7 of reaction sequence 1.
Step 8: 5-Methoxy-2-methyl-3-(all-trans-polyprenyl)benzene-1,4-diol => 3-Demethylubiquinol. 5-Methoxy-2-methyl-3-(all-trans-polyprenyl)benzene-1,4-diol + Reduced acceptor + Oxygen <=> 3-Demethylubiquinol + Acceptor + H2O (R12067, EC 1.14.99.60). Catalysed by 3-demethoxyubiquinol 3-hydroxylase: Rpic_3099.
Step 9: 3-Demethylubiquinol => Ubiquinol. Reaction R12657 (Rpic_0768), as in step 9 of reaction sequence 1.

Further reactions:
- Demethylmenaquinol => Menaquinol. Demethylmenaquinol + S-Adenosyl-L-methionine <=> Menaquinol + S-Adenosyl-L-homocysteine (R09736, EC 2.1.1.163). Catalysed by demethylmenaquinone methyltransferase / 2-methoxy-6-polyprenyl-1,4-benzoquinol methylase: Rpic_0333.
- Phylloquinone => Phylloquinol. Phylloquinone + NADH + H+ <=> Phylloquinol + NAD+ (R03816, EC 1.6.5.2). Catalysed by NAD(P)H dehydrogenase (quinone): Rpic_3903; NAD(P)H dehydrogenase (quinone): Rpic_1995, Rpic_2405.
- Links 2-Polyprenyl-3-methyl-6-methoxy-1,4-benzoquinone and 2-Polyprenyl-3-methyl-5-hydroxy-6-methoxy-1,4-benzoquinone. 2-Polyprenyl-3-methyl-6-methoxy-1,4-benzoquinone + Reduced acceptor + Oxygen <=> 2-Polyprenyl-3-methyl-5-hydroxy-6-methoxy-1,4-benzoquinone + Acceptor + H2O (R08775, EC 1.14.13.-). Catalysed by 3-demethoxyubiquinol 3-hydroxylase: Rpic_3099.
- Menaquinone => Menaquinol. Menaquinone + H+ + NADH <=> Menaquinol + NAD+ (R02964, EC 1.6.5.2). Catalysed by NAD(P)H dehydrogenase (quinone): Rpic_3903; NAD(P)H dehydrogenase (quinone): Rpic_1995, Rpic_2405.
- 3-(4-Hydroxyphenyl)pyruvate => Homogentisate. 3-(4-Hydroxyphenyl)pyruvate + Oxygen <=> Homogentisate + CO2 (R02521, EC 1.13.11.27). Catalysed by 4-hydroxyphenylpyruvate dioxygenase: Rpic_3388, Rpic_4300.
- 4-Hydroxybenzoyl-CoA => 4-Hydroxybenzoate. 4-Hydroxybenzoyl-CoA + H2O <=> 4-Hydroxybenzoate + CoA (R01301, EC 3.1.2.23). Catalysed by 4-hydroxybenzoyl-CoA thioesterase: Rpic_3837.
- 2-Polyprenyl-6-methoxyphenol + Oxygen <=> 2-Polyprenyl-6-methoxy-1,4-benzoquinone + H2O (R08773, EC 1.14.13.-). Catalysed by 2-octaprenyl-6-methoxyphenol hydroxylase: Rpic_0384.
- 2-Polyprenyl-6-methoxy-1,4-benzoquinone + S-Adenosyl-L-methionine <=> 2-Polyprenyl-3-methyl-6-methoxy-1,4-benzoquinone + S-Adenosyl-L-homocysteine (R08774). Catalysed by demethylmenaquinone methyltransferase / 2-methoxy-6-polyprenyl-1,4-benzoquinol methylase: Rpic_0333.

Other genes on the map:
- Rpic_2111: conserved hypothetical protein [K24843]
- Rpic_4662: conserved hypothetical protein [K24843]

Compounds on the reference map, across all species:
L-Tyrosine; 4-Hydroxybenzoate; p-Coumaroyl-CoA; Chorismate; Geranyl diphosphate; Geranylgeranyl diphosphate; Ubiquinol; Ubiquinone; trans-Cinnamate; Homogentisate; 4-Coumarate; Menaquinone; Isochorismate; 3-(4-Hydroxyphenyl)pyruvate; Phylloquinone; alpha-Tocopherol; gamma-Tocopherol; 2-Succinylbenzoate; 4-Hydroxybenzoyl-CoA; 2-Succinylbenzoyl-CoA; Phylloquinol; 1,4-Dihydroxy-2-naphthoate; (R)-3-(4-Hydroxyphenyl)lactate; 4-(beta-D-Glucosyloxy)benzoate; all-trans-Nonaprenyl diphosphate; Phytyl diphosphate; 2-Polyprenylphenol; (1R,6R)-6-Hydroxy-2-succinylcyclohexa-2,4-diene-1-carboxylate; Menaquinol; all-trans-Polyprenyl diphosphate; 4-Hydroxy-3-polyprenylbenzoate; Vitamin K1 epoxide; Spirodilactone; Geranylhydroquinone; 2-Phytyl-1,4-naphthoquinone; delta-Tocopherol; beta-Tocopherol; alpha-Tocotrienol; beta-Tocotrienol; gamma-Tocotrienol; delta-Tocotrienol; 1,4-Dihydroxy-2-naphthoyl-CoA; 2-Methyl-6-phytylquinol; 2,3-Dimethyl-5-phytylquinol; 2-Succinyl-5-enolpyruvyl-6-hydroxy-3-cyclohexene-1-carboxylate; Plastoquinol-9; Futalosine; Dehypoxanthine futalosine; Cyclic dehypoxanthine futalosine; 1,4-Dihydroxy-6-naphthoate; Shikonin; 2-Polyprenyl-6-hydroxyphenol; 2-Polyprenyl-6-methoxyphenol; 3,4-Dihydroxy-5-polyprenylbenzoate; 3-Methoxy-4-hydroxy-5-polyprenylbenzoate; 2-Polyprenyl-3-methyl-6-methoxy-1,4-benzoquinone; 2-Polyprenyl-3-methyl-5-hydroxy-6-methoxy-1,4-benzoquinone; 2-Methyl-6-solanyl-1,4-benzoquinol; Geranyl-hydroxybenzoate; 3''-Hydroxy-geranylhydroquinone; Deoxyshikonin; Dihydroechinofuran; Dihydroshikonofuran; Demethylmenaquinol; 2-Methoxy-6-all-trans-polyprenyl-1,4-benzoquinol; 5-Methoxy-2-methyl-3-(all-trans-polyprenyl)benzene-1,4-diol; 2,3-Epoxymenaquinone; 6-Geranylgeranyl-2-methylbenzene-1,4-diol; 6-Geranylgeranyl-2,3-dimethylbenzene-1,4-diol; 3-[(1-Carboxyvinyl)oxy]benzoate; 6-Amino-6-deoxyfutalosine; Demethylphylloquinol; 3-Demethylubiquinol; 2-Carboxy-1,4-naphthoquinone

Name of this pathway: Ubiquinone and other terpenoid-quinone biosynthesis - Ralstonia pickettii 12J
KEGG pathway rpi00130
Class: Metabolism > Metabolism of cofactors and vitamins

Ubiquinone (UQ), also called coenzyme Q, and plastoquinone (PQ) are electron carriers in oxidative phosphorylation and photosynthesis, respectively. The quinoid nucleus of ubiquinone is derived from the shikimate pathway; 4-hydroxybenzoate is directly formed from chorismate in bacteria, while it can be formed from either chorismate or tyrosine in yeast. The following biosynthesis of terpenoid moiety involves reactions of prenylation, decarboxylation, and three hydroxylations alternating with three methylations. The order of these reactions are somewhat different between bacteria and yeast. Phylloquinone (vitamin K1), menaquinone (vitamin K2), and tocopherol (vitamin E) are fat-soluble vitamins. Phylloquinone is a compound present in all photosynthetic plants serving as a cofactor for photosystem I-mediated electron transport. Menaquinone is an obligatory component of the electron-transfer pathway in bacteria.

Modules complete in this genome:
- Ubiquinone biosynthesis, O2-independent, prokaryotes, chorismate (+ polyprenyl-PP) => ubiquinol (M00989)

Related pathways:
- Oxidative phosphorylation; Phenylalanine, tyrosine and tryptophan biosynthesis; Terpenoid backbone biosynthesis
